# Glycine, serine and threonine metabolism - Pseudomonas fluorescens A506
KEGG pathway pfc00260
Organism: Pseudomonas fluorescens A506 (Prokaryotes > Bacteria > other Gammaproteobacteria > Pseudomonas)
Genes are placed on KEGG's reference pathway by orthology. The organism may not use every step.
Class: Metabolism > Amino acid metabolism

[Betaine degradation, bacteria, betaine => pyruvate (module M00975, complete in this genome)]
Step 1: Betaine => N,N-Dimethylglycine. Betaine + NADH + H+ + Oxygen <=> N,N-Dimethylglycine + NAD+ + Formaldehyde + H2O (R13016, EC 1.14.13.251). Catalysed by glycine betaine monooxygenase A: PflA506_4954; glycine betaine monooxygenase B: PflA506_4953.
Step 2: N,N-Dimethylglycine => Sarcosine. N,N-Dimethylglycine + 2 Oxidized ferredoxin + H2O <=> Sarcosine + Formaldehyde + 2 Reduced ferredoxin + 2 H+ (R13028, EC 1.5.7.3). Catalysed by N,N-dimethylglycine/sarcosine dehydrogenase: PflA506_4960; N,N-dimethylglycine/sarcosine dehydrogenase ferredoxin subunit: PflA506_4959; N,N-dimethylglycine/sarcosine catabolism electron transfer flavoprotein subunit alpha: PflA506_4958; N,N-dimethylglycine/sarcosine catabolism electron transfer flavoprotein subunit beta: PflA506_4957.
Step 3: Sarcosine => Glycine. Sarcosine + H2O + Oxygen <=> Glycine + Formaldehyde + Hydrogen peroxide (R00610, EC 1.5.3.1). Catalysed by sarcosine oxidase, subunit alpha: soxA (PflA506_4946); sarcosine oxidase, subunit beta: soxB (PflA506_4948); sarcosine oxidase, subunit delta: soxD (PflA506_4947); sarcosine oxidase, subunit gamma: soxG (PflA506_4945). Alternatively: Sarcosine + Tetrahydrofolate + Oxygen <=> Glycine + 5,10-Methylenetetrahydrofolate + Hydrogen peroxide (R12967, EC 1.5.3.24). Catalysed by sarcosine oxidase, subunit alpha: soxA; sarcosine oxidase, subunit beta: soxB; sarcosine oxidase, subunit delta: soxD; sarcosine oxidase, subunit gamma: soxG. Alternatively: Sarcosine + 2 Oxidized ferredoxin + H2O <=> Glycine + Formaldehyde + 2 Reduced ferredoxin + 2 H+ (R13029, EC 1.5.7.3). Catalysed by N,N-dimethylglycine/sarcosine dehydrogenase: PflA506_4960; N,N-dimethylglycine/sarcosine dehydrogenase ferredoxin subunit: PflA506_4959; N,N-dimethylglycine/sarcosine catabolism electron transfer flavoprotein subunit alpha: PflA506_4958; N,N-dimethylglycine/sarcosine catabolism electron transfer flavoprotein subunit beta: PflA506_4957.
Step 4: Glycine <=> L-Serine. 5,10-Methylenetetrahydrofolate + Glycine + H2O <=> Tetrahydrofolate + L-Serine (R00945, EC 2.1.2.1). Catalysed by glycine hydroxymethyltransferase: glyA_1 (PflA506_4626), glyA_2 (PflA506_4949).
Step 5: L-Serine => Pyruvate. L-Serine <=> Pyruvate + Ammonia (R00220, EC 4.3.1.17, 4.3.1.19). Catalysed by L-serine dehydratase: sdaB (PflA506_1017), tdcG (PflA506_4198), sdaA (PflA506_4975); threonine dehydratase: ilvA (PflA506_5115).

[Threonine biosynthesis, aspartate => homoserine => threonine (module M00018, complete in this genome)]
Step 1: L-Aspartate => 4-Phospho-L-aspartate. ATP + L-Aspartate <=> ADP + 4-Phospho-L-aspartate (R00480, EC 2.7.2.4). Catalysed by aspartate kinase: lysC (PflA506_4060).
Step 2: 4-Phospho-L-aspartate => L-Aspartate 4-semialdehyde. L-Aspartate 4-semialdehyde + Orthophosphate + NADP+ <=> 4-Phospho-L-aspartate + NADPH + H+ (R02291, EC 1.2.1.11). Catalysed by aspartate-semialdehyde dehydrogenase: asd (PflA506_3505).
Step 3: L-Aspartate 4-semialdehyde <=> L-Homoserine. L-Homoserine + NAD+ <=> L-Aspartate 4-semialdehyde + NADH + H+ (R01773, EC 1.1.1.3). Catalysed by homoserine dehydrogenase: hom (PflA506_4314). Alternatively: L-Homoserine + NADP+ <=> L-Aspartate 4-semialdehyde + NADPH + H+ (R01775, EC 1.1.1.3). Catalysed by homoserine dehydrogenase: hom.
Step 4: L-Homoserine => O-Phospho-L-homoserine. ATP + L-Homoserine <=> ADP + O-Phospho-L-homoserine (R01771, EC 2.7.1.39). Catalysed by phosphoserine / homoserine phosphotransferase: thrH (PflA506_3943); homoserine kinase type II: thrB (PflA506_0076).
Step 5: O-Phospho-L-homoserine => L-Threonine. O-Phospho-L-homoserine + H2O <=> L-Threonine + Orthophosphate (R01466, EC 4.2.3.1). Catalysed by threonine synthase: thrC (PflA506_4313).

[Serine biosynthesis, glycerate-3P => serine (module M00020, complete in this genome)]
Step 1: 3-Phospho-D-glycerate <=> 3-Phosphonooxypyruvate. 3-Phospho-D-glycerate + NAD+ <=> 3-Phosphonooxypyruvate + NADH + H+ (R01513, EC 1.1.1.95). Catalysed by D-3-phosphoglycerate dehydrogenase / 2-oxoglutarate reductase: serA (PflA506_5123).
Step 2: 3-Phosphonooxypyruvate <=> O-Phospho-L-serine. O-Phospho-L-serine + 2-Oxoglutarate <=> 3-Phosphonooxypyruvate + L-Glutamate (R04173, EC 2.6.1.52). Catalysed by phosphoserine aminotransferase: serC (PflA506_1696).
Step 3: O-Phospho-L-serine => L-Serine. O-Phospho-L-serine + H2O <=> L-Serine + Orthophosphate (R00582, EC 3.1.3.3). Catalysed by phosphoserine phosphatase: serB (PflA506_0490); phosphoserine / homoserine phosphotransferase: thrH.

[Betaine biosynthesis, choline => betaine (module M00555, complete in this genome)]
Step 1: Choline => Betaine aldehyde. Choline + Acceptor <=> Betaine aldehyde + Reduced acceptor (R01025, EC 1.1.99.1). Catalysed by choline dehydrogenase: betA (PflA506_4982).
Step 2: Betaine aldehyde => Betaine. Betaine aldehyde + NAD+ + H2O <=> Betaine + NADH + 2 H+ (R02565, EC 1.2.1.8). Catalysed by betaine-aldehyde dehydrogenase: betB (PflA506_4981). Alternatively: Betaine aldehyde + NADP+ + H2O <=> Betaine + NADPH + 2 H+ (R02566, EC 1.2.1.8). Catalysed by betaine-aldehyde dehydrogenase: betB.

[Glycine cleavage system (module M00621, complete in this genome)]
Step 1: Glycine + Lipoylprotein <=> [Protein]-S8-aminomethyldihydrolipoyllysine + CO2 (R03425, EC 1.4.4.2). Catalysed by glycine cleavage system P protein (glycine dehydrogenase): gcvP (PflA506_4197).
Step 2: [Protein]-S8-aminomethyldihydrolipoyllysine + Tetrahydrofolate <=> Dihydrolipoylprotein + 5,10-Methylenetetrahydrofolate + Ammonia (R04125, EC 2.1.2.10). Catalysed by glycine cleavage system T protein (aminomethyltransferase): gcvT_1 (PflA506_4199), gcvT_2 (PflA506_5165).
Step 3: Dihydrolipoylprotein => Lipoylprotein. Dihydrolipoylprotein + NAD+ <=> Lipoylprotein + NADH + H+ (R03815, EC 1.8.1.4). Catalysed by dihydrolipoyl dehydrogenase: lpdA (PflA506_1843), bkdC (PflA506_3340).
Step 4: From the substrate of step 2: Glycine + Tetrahydrofolate => Ammonia + 5,10-Methylenetetrahydrofolate. Glycine + Tetrahydrofolate + NAD+ <=> 5,10-Methylenetetrahydrofolate + Ammonia + CO2 + NADH + H+ (R01221, EC 1.4.1.27). Catalysed by glycine cleavage system P protein (glycine dehydrogenase): gcvP; dihydrolipoyl dehydrogenase: lpdA, bkdC; glycine cleavage system T protein (aminomethyltransferase): gcvT_1, gcvT_2; glycine cleavage system H protein: gcvH_1 (PflA506_4196), gcvH_2 (PflA506_5164).

[Cysteine biosynthesis, homocysteine + serine => cysteine (module M00338, complete in this genome)]
Step 1: L-Serine + L-Homocysteine => L-Cystathionine. L-Serine + L-Homocysteine <=> L-Cystathionine + H2O (R01290, EC 4.2.1.22). Catalysed by cystathionine beta-synthase: PflA506_2874.
Step 2: L-Cystathionine <=> L-Cysteine. L-Cystathionine + H2O <=> L-Cysteine + Ammonia + 2-Oxobutanoate (R01001, EC 4.4.1.1). Catalysed by cystathionine gamma-lyase: metC (PflA506_2875).

[Further reactions]
  L-Aspartate 4-semialdehyde => L-2,4-Diaminobutanoate. L-Glutamate + L-Aspartate 4-semialdehyde <=> 2-Oxoglutarate + L-2,4-Diaminobutanoate (R06977, EC 2.6.1.76). Catalysed by diaminobutyrate-2-oxoglutarate transaminase: pvdH (PflA506_3683).
  L-Threonine <=> Glycine. L-Threonine <=> Glycine + Acetaldehyde (R00751, EC 4.1.2.48). Catalysed by threonine aldolase: PflA506_4062, ltaE (PflA506_4951).
  Glycine <=> L-Allothreonine. L-Allothreonine <=> Glycine + Acetaldehyde (R06171, EC 4.1.2.48). Catalysed by threonine aldolase: PflA506_4062, ltaE.
  L-Allothreonine => L-2-Amino-3-oxobutanoic acid. L-Allothreonine + NADP+ <=> L-2-Amino-3-oxobutanoic acid + NADPH + H+ (R10851, EC 1.1.1.381). Catalysed by 3-hydroxy acid dehydrogenase / malonic semialdehyde reductase: PflA506_0544.
  L-Threonine => 2-Oxobutanoate. L-Threonine <=> 2-Oxobutanoate + Ammonia (R00996, EC 4.3.1.19). Catalysed by threonine dehydratase: ilvA.
  L-Serine <=> D-Serine (R00589, EC 5.1.1.10). Catalysed by amino-acid racemase: PflA506_2713.
  L-Serine => L-Cysteine. L-Serine + Hydrogen sulfide <=> L-Cysteine + H2O (R00891, EC 4.2.1.22). Catalysed by cystathionine beta-synthase: PflA506_2874.
  L-Serine => Phosphatidylserine. CDP-diacylglycerol + L-Serine <=> CMP + Phosphatidylserine (R01800, EC 2.7.8.8). Catalysed by CDP-diacylglycerol---serine O-phosphatidyltransferase: pssA_1 (PflA506_2580); CDP-diacylglycerol---serine O-phosphatidyltransferase: pssA_2 (PflA506_4510).
  L-Serine => L-Tryptophan. L-Serine + Indoleglycerol phosphate <=> L-Tryptophan + D-Glyceraldehyde 3-phosphate + H2O (R02722, EC 4.2.1.20). Catalysed by tryptophan synthase alpha chain: trpA (PflA506_0034); tryptophan synthase beta chain: trpB (PflA506_0035).
  D-Glycerate <=> Hydroxypyruvate. D-Glycerate + NAD+ <=> Hydroxypyruvate + NADH + H+ (R01388, EC 1.1.1.29, 1.1.1.81). Catalysed by glycerate dehydrogenase: hprA (PflA506_0903); glyoxylate/hydroxypyruvate/2-ketogluconate reductase: ghrB2 (PflA506_0948).
  D-Glycerate <=> Hydroxypyruvate. D-Glycerate + NADP+ <=> Hydroxypyruvate + NADPH + H+ (R01392, EC 1.1.1.79, 1.1.1.81). Catalysed by glyoxylate/hydroxypyruvate/2-ketogluconate reductase: ghrB2.
  D-Glycerate => 2-Phospho-D-glycerate. D-Glycerate + ATP <=> 2-Phospho-D-glycerate + ADP (R08572, EC 2.7.1.165). Catalysed by glycerate 2-kinase: glxK (PflA506_2718); glycerate 2-kinase: ttuD (PflA506_1821).
  2-Phospho-D-glycerate <=> 3-Phospho-D-glycerate (R01518, EC 5.4.2.12). Catalysed by 2,3-bisphosphoglycerate-independent phosphoglycerate mutase: gpmI (PflA506_0322).

[Modules complete in this genome]
  Serine biosynthesis, glycerate-3P => serine (M00020)
  Cysteine biosynthesis, homocysteine + serine => cysteine (M00338)
  Threonine biosynthesis, aspartate => homoserine => threonine (M00018)
  Betaine biosynthesis, choline => betaine (M00555)
  Glycine cleavage system (M00621)
  Betaine degradation, bacteria, betaine => pyruvate (M00975)
